AGORA 1.03 Klebsiella pneumoniae pneumoniae MGH78578: Exchange/demand reaction
Organism: Klebsiella pneumoniae pneumoniae MGH78578
220 reactions and 110 genes.

- ATP + H2O → ADP + H+ + phosphate in the cytosol. Demand for ATP, Cytosolic, no gene assigned.
- Pyridoxamine ⇌ in the extracellular space. exchange reaction for Pyridoxamine, encoded by 272620.3.peg.4004 or 272620.3.peg.4761.
- Pyridoxal ⇌ in the extracellular space. exchange reaction for Pyridoxal, encoded by 272620.3.peg.4004 or 272620.3.peg.4761.
- Pyridoxine ⇌ in the extracellular space. exchange reaction for Pyridoxine, encoded by 272620.3.peg.4004 or 272620.3.peg.4761.
- → DNA replication in the cytosol. DNA replication, encoded by (272620.3.peg.1114 and 272620.3.peg.1293 and 272620.3.peg.201 and 272620.3.peg.2645 and 272620.3.peg.2764 and 272620.3.peg.3441 and 272620.3.peg.3449 and 272620.3.peg.3480 and 272620.3.peg.4143 and 272620.3.peg.4145 and 272620.3.peg.4146 and 272620.3.peg.4272 and 272620.3.peg.4345 and 272620.3.peg.4464 and 272620.3.peg.457 and 272620.3.peg.693) or (272620.3.peg.1114 and 272620.3.peg.1293 and 272620.3.peg.201 and 272620.3.peg.2645 and 272620.3.peg.2764 and 272620.3.peg.3441 and 272620.3.peg.3449 and 272620.3.peg.3480 and 272620.3.peg.4143 and 272620.3.peg.4145 and 272620.3.peg.4146 and 272620.3.peg.4272 and 272620.3.peg.4345 and 272620.3.peg.457 and 272620.3.peg.4990 and 272620.3.peg.693) or (272620.3.peg.1114 and 272620.3.peg.1293 and 272620.3.peg.201 and 272620.3.peg.2645 and 272620.3.peg.2764 and 272620.3.peg.3441 and 272620.3.peg.3449 and 272620.3.peg.3480 and 272620.3.peg.4143 and 272620.3.peg.4145 and 272620.3.peg.4146 and 272620.3.peg.4272 and 272620.3.peg.4345 and 272620.3.peg.457 and 272620.3.peg.5094 and 272620.3.peg.693) or (272620.3.peg.1114 and 272620.3.peg.1293 and 272620.3.peg.201 and 272620.3.peg.2645 and 272620.3.peg.2764 and 272620.3.peg.3441 and 272620.3.peg.3449 and 272620.3.peg.4143 and 272620.3.peg.4145 and 272620.3.peg.4146 and 272620.3.peg.4155 and 272620.3.peg.4272 and 272620.3.peg.4345 and 272620.3.peg.4464 and 272620.3.peg.457 and 272620.3.peg.693) or (272620.3.peg.1114 and 272620.3.peg.1293 and 272620.3.peg.201 and 272620.3.peg.2645 and 272620.3.peg.2764 and 272620.3.peg.3441 and 272620.3.peg.3449 and 272620.3.peg.4143 and 272620.3.peg.4145 and 272620.3.peg.4146 and 272620.3.peg.4155 and 272620.3.peg.4272 and 272620.3.peg.4345 and 272620.3.peg.457 and 272620.3.peg.4990 and 272620.3.peg.693) or (272620.3.peg.1114 and 272620.3.peg.1293 and 272620.3.peg.201 and 272620.3.peg.2645 and 272620.3.peg.2764 and 272620.3.peg.3441 and 272620.3.peg.3449 and 272620.3.peg.4143 and 272620.3.peg.4145 and 272620.3.peg.4146 and 272620.3.peg.4155 and 272620.3.peg.4272 and 272620.3.peg.4345 and 272620.3.peg.457 and 272620.3.peg.5094 and 272620.3.peg.693).
- → Protein biosynthesis in the cytosol. Protein biosynthesis, encoded by (272620.3.peg.1104 and 272620.3.peg.18 and 272620.3.peg.186 and 272620.3.peg.1987 and 272620.3.peg.20 and 272620.3.peg.205 and 272620.3.peg.212 and 272620.3.peg.2191 and 272620.3.peg.2192 and 272620.3.peg.2193 and 272620.3.peg.2194 and 272620.3.peg.2196 and 272620.3.peg.2396 and 272620.3.peg.2403 and 272620.3.peg.2564 and 272620.3.peg.2760 and 272620.3.peg.2851 and 272620.3.peg.2934 and 272620.3.peg.2937 and 272620.3.peg.3029 and 272620.3.peg.3324 and 272620.3.peg.3618 and 272620.3.peg.3639 and 272620.3.peg.3640 and 272620.3.peg.3673 and 272620.3.peg.3674 and 272620.3.peg.3727 and 272620.3.peg.3733 and 272620.3.peg.3735 and 272620.3.peg.3736 and 272620.3.peg.3737 and 272620.3.peg.3738 and 272620.3.peg.3740 and 272620.3.peg.3741 and 272620.3.peg.3742 and 272620.3.peg.3743 and 272620.3.peg.3744 and 272620.3.peg.3745 and 272620.3.peg.3746 and 272620.3.peg.3747 and 272620.3.peg.3748 and 272620.3.peg.3749 and 272620.3.peg.3750 and 272620.3.peg.3751 and 272620.3.peg.3752 and 272620.3.peg.3753 and 272620.3.peg.3754 and 272620.3.peg.3755 and 272620.3.peg.3757 and 272620.3.peg.3758 and 272620.3.peg.3759 and 272620.3.peg.3761 and 272620.3.peg.3762 and 272620.3.peg.3768 and 272620.3.peg.3769 and 272620.3.peg.3797 and 272620.3.peg.3963 and 272620.3.peg.3964 and 272620.3.peg.4017 and 272620.3.peg.4018 and 272620.3.peg.4147 and 272620.3.peg.4273 and 272620.3.peg.4385 and 272620.3.peg.4386 and 272620.3.peg.4387 and 272620.3.peg.439 and 272620.3.peg.440 and 272620.3.peg.4609 and 272620.3.peg.4611 and 272620.3.peg.4613 and 272620.3.peg.4678 and 272620.3.peg.4763 and 272620.3.peg.487 and 272620.3.peg.506 and 272620.3.peg.5229 and 272620.3.peg.695 and 272620.3.peg.942 and 272620.3.peg.979) or (272620.3.peg.1104 and 272620.3.peg.18 and 272620.3.peg.186 and 272620.3.peg.1987 and 272620.3.peg.20 and 272620.3.peg.205 and 272620.3.peg.212 and 272620.3.peg.2191 and 272620.3.peg.2192 and 272620.3.peg.2193 and 272620.3.peg.2194 and 272620.3.peg.2196 and 272620.3.peg.2396 and 272620.3.peg.2403 and 272620.3.peg.2564 and 272620.3.peg.2760 and 272620.3.peg.2851 and 272620.3.peg.2934 and 272620.3.peg.2937 and 272620.3.peg.3029 and 272620.3.peg.3324 and 272620.3.peg.3618 and 272620.3.peg.3639 and 272620.3.peg.3640 and 272620.3.peg.3673 and 272620.3.peg.3674 and 272620.3.peg.3727 and 272620.3.peg.3733 and 272620.3.peg.3735 and 272620.3.peg.3736 and 272620.3.peg.3737 and 272620.3.peg.3738 and 272620.3.peg.3740 and 272620.3.peg.3741 and 272620.3.peg.3742 and 272620.3.peg.3743 and 272620.3.peg.3744 and 272620.3.peg.3745 and 272620.3.peg.3746 and 272620.3.peg.3747 and 272620.3.peg.3748 and 272620.3.peg.3749 and 272620.3.peg.3750 and 272620.3.peg.3751 and 272620.3.peg.3752 and 272620.3.peg.3753 and 272620.3.peg.3754 and 272620.3.peg.3755 and 272620.3.peg.3757 and 272620.3.peg.3758 and 272620.3.peg.3759 and 272620.3.peg.3761 and 272620.3.peg.3762 and 272620.3.peg.3768 and 272620.3.peg.3769 and 272620.3.peg.3797 and 272620.3.peg.3963 and 272620.3.peg.3964 and 272620.3.peg.4017 and 272620.3.peg.4018 and 272620.3.peg.4147 and 272620.3.peg.4273 and 272620.3.peg.4385 and 272620.3.peg.4386 and 272620.3.peg.4387 and 272620.3.peg.4609 and 272620.3.peg.4611 and 272620.3.peg.4613 and 272620.3.peg.4678 and 272620.3.peg.487 and 272620.3.peg.5229 and 272620.3.peg.695 and 272620.3.peg.942 and 272620.3.peg.979) or (272620.3.peg.1104 and 272620.3.peg.18 and 272620.3.peg.186 and 272620.3.peg.1987 and 272620.3.peg.20 and 272620.3.peg.205 and 272620.3.peg.212 and 272620.3.peg.2191 and 272620.3.peg.2192 and 272620.3.peg.2193 and 272620.3.peg.2194 and 272620.3.peg.2196 and 272620.3.peg.2396 and 272620.3.peg.2403 and 272620.3.peg.2564 and 272620.3.peg.2760 and 272620.3.peg.2851 and 272620.3.peg.2934 and 272620.3.peg.2937 and 272620.3.peg.3029 and 272620.3.peg.3324 and 272620.3.peg.3618 and 272620.3.peg.3639 and 272620.3.peg.3640 and 272620.3.peg.3673 and 272620.3.peg.3674 and 272620.3.peg.3727 and 272620.3.peg.3733 and 272620.3.peg.3735 and 272620.3.peg.3736 and 272620.3.peg.3737 and 272620.3.peg.3738 and 272620.3.peg.3740 and 272620.3.peg.3741 and 272620.3.peg.3742 and 272620.3.peg.3743 and 272620.3.peg.3744 and 272620.3.peg.3745 and 272620.3.peg.3746 and 272620.3.peg.3747 and 272620.3.peg.3748 and 272620.3.peg.3749 and 272620.3.peg.3750 and 272620.3.peg.3751 and 272620.3.peg.3752 and 272620.3.peg.3753 and 272620.3.peg.3754 and 272620.3.peg.3755 and 272620.3.peg.3757 and 272620.3.peg.3758 and 272620.3.peg.3759 and 272620.3.peg.3761 and 272620.3.peg.3762 and 272620.3.peg.3768 and 272620.3.peg.3769 and 272620.3.peg.3963 and 272620.3.peg.3964 and 272620.3.peg.4017 and 272620.3.peg.4018 and 272620.3.peg.4147 and 272620.3.peg.4273 and 272620.3.peg.4385 and 272620.3.peg.4386 and 272620.3.peg.4387 and 272620.3.peg.4609 and 272620.3.peg.4611 and 272620.3.peg.4613 and 272620.3.peg.4678 and 272620.3.peg.4763 and 272620.3.peg.487 and 272620.3.peg.5229 and 272620.3.peg.695 and 272620.3.peg.942 and 272620.3.peg.979) or (272620.3.peg.1104 and 272620.3.peg.18 and 272620.3.peg.186 and 272620.3.peg.1987 and 272620.3.peg.20 and 272620.3.peg.205 and 272620.3.peg.212 and 272620.3.peg.2191 and 272620.3.peg.2192 and 272620.3.peg.2193 and 272620.3.peg.2194 and 272620.3.peg.2196 and 272620.3.peg.2396 and 272620.3.peg.2403 and 272620.3.peg.2564 and 272620.3.peg.2760 and 272620.3.peg.2851 and 272620.3.peg.2934 and 272620.3.peg.2937 and 272620.3.peg.3029 and 272620.3.peg.3618 and 272620.3.peg.3639 and 272620.3.peg.3640 and 272620.3.peg.3673 and 272620.3.peg.3674 and 272620.3.peg.3727 and 272620.3.peg.3733 and 272620.3.peg.3735 and 272620.3.peg.3736 and 272620.3.peg.3737 and 272620.3.peg.3738 and 272620.3.peg.3740 and 272620.3.peg.3741 and 272620.3.peg.3742 and 272620.3.peg.3743 and 272620.3.peg.3744 and 272620.3.peg.3745 and 272620.3.peg.3746 and 272620.3.peg.3747 and 272620.3.peg.3748 and 272620.3.peg.3749 and 272620.3.peg.3750 and 272620.3.peg.3751 and 272620.3.peg.3752 and 272620.3.peg.3753 and 272620.3.peg.3754 and 272620.3.peg.3755 and 272620.3.peg.3757 and 272620.3.peg.3758 and 272620.3.peg.3759 and 272620.3.peg.3761 and 272620.3.peg.3762 and 272620.3.peg.3768 and 272620.3.peg.3769 and 272620.3.peg.3797 and 272620.3.peg.3963 and 272620.3.peg.3964 and 272620.3.peg.4017 and 272620.3.peg.4018 and 272620.3.peg.4147 and 272620.3.peg.4273 and 272620.3.peg.4385 and 272620.3.peg.4386 and 272620.3.peg.4387 and 272620.3.peg.4609 and 272620.3.peg.4611 and 272620.3.peg.4613 and 272620.3.peg.4678 and 272620.3.peg.487 and 272620.3.peg.506 and 272620.3.peg.5229 and 272620.3.peg.695 and 272620.3.peg.942 and 272620.3.peg.979) or (272620.3.peg.1104 and 272620.3.peg.18 and 272620.3.peg.186 and 272620.3.peg.1987 and 272620.3.peg.20 and 272620.3.peg.205 and 272620.3.peg.212 and 272620.3.peg.2191 and 272620.3.peg.2192 and 272620.3.peg.2193 and 272620.3.peg.2194 and 272620.3.peg.2196 and 272620.3.peg.2396 and 272620.3.peg.2403 and 272620.3.peg.2564 and 272620.3.peg.2760 and 272620.3.peg.2851 and 272620.3.peg.2934 and 272620.3.peg.2937 and 272620.3.peg.3029 and 272620.3.peg.3618 and 272620.3.peg.3639 and 272620.3.peg.3640 and 272620.3.peg.3673 and 272620.3.peg.3674 and 272620.3.peg.3727 and 272620.3.peg.3733 and 272620.3.peg.3735 and 272620.3.peg.3736 and 272620.3.peg.3737 and 272620.3.peg.3738 and 272620.3.peg.3740 and 272620.3.peg.3741 and 272620.3.peg.3742 and 272620.3.peg.3743 and 272620.3.peg.3744 and 272620.3.peg.3745 and 272620.3.peg.3746 and 272620.3.peg.3747 and 272620.3.peg.3748 and 272620.3.peg.3749 and 272620.3.peg.3750 and 272620.3.peg.3751 and 272620.3.peg.3752 and 272620.3.peg.3753 and 272620.3.peg.3754 and 272620.3.peg.3755 and 272620.3.peg.3757 and 272620.3.peg.3758 and 272620.3.peg.3759 and 272620.3.peg.3761 and 272620.3.peg.3762 and 272620.3.peg.3768 and 272620.3.peg.3769 and 272620.3.peg.3963 and 272620.3.peg.3964 and 272620.3.peg.4017 and 272620.3.peg.4018 and 272620.3.peg.4147 and 272620.3.peg.4273 and 272620.3.peg.4385 and 272620.3.peg.4386 and 272620.3.peg.4387 and 272620.3.peg.4609 and 272620.3.peg.4611 and 272620.3.peg.4613 and 272620.3.peg.4678 and 272620.3.peg.4763 and 272620.3.peg.487 and 272620.3.peg.506 and 272620.3.peg.5229 and 272620.3.peg.695 and 272620.3.peg.942 and 272620.3.peg.979).
- → RNA transcription in the cytosol. RNA transcription, encoded by 272620.3.peg.1159 and 272620.3.peg.2900 and 272620.3.peg.2935 and 272620.3.peg.3466 and 272620.3.peg.3481 and 272620.3.peg.3622 and 272620.3.peg.3734 and 272620.3.peg.3990 and 272620.3.peg.4148 and 272620.3.peg.4388 and 272620.3.peg.4389.
Boundary reactions, cytosol, leaves the system: 2-(Hydroxymethyl)phenol; 4-Hydroxy-benzyl alcohol; 5-deoxyribose; 5-Methylthio-D-ribose; S-Adenosyl-4-methylthio-2-oxobutanoate; Hydroquinone; Biotin; cardiolipin (tetratetradecanoyl, n-C14:0); cardiolipin (tetrahexadecanoyl, n-C16:0); cardiolipin (tetraoctadecanoyl, n-C18:0); cardiolipin (14-methyl-pentadecanoyl, iso-C16); 5-Deoxyadenosine; KDO(2)-lipid IV(A) with laurate.
Boundary reactions, cytosol, both ways: 4,5-dihydroxy-2,3-pentanedione; Produced biomass; 5,6-Dimethylbenzimidazole; Sulfur.
Boundary reactions, extracellular space, both ways: (S)-propane-1,2-diol; Propane-1,3-diol; 1,5-Diaminopentane; 2-Dehydro-3-deoxy-D-gluconate; 2-Hydroxyphenylacetate; (3,4-dihydroxyphenyl)acetate; 3-Hydroxyphenylacetate; 3-(3-hydroxy-phenyl)propionate; 4-hydroxybenzoate; (4-hydroxyphenyl)acetaldehyde; 5-Methylthioadenosine; L-cysteate(1-); acetate; acetaldehyde; N-acetyl-D-glucosamine; (R)-Acetoin; Adenosine; Adenosylcobalamin; 2-Oxoglutarate; D-alanine; L-alanine; L-alanyl-L-aspartate; L-alanyl-L-glutamine; L-alanyl-L-glutamate; L-alanylglycine; L-alanyl-L-histidine; L-alanyl-L-leucine; L-alanyl-L-threonine; Allantoin; L-arabinose; Arbutin; L-argininium(1+); L-asparagine; arsenite; arsenate; L-aspartate(1-); (R)-3-hydroxybutyrate; R R 2 3 Butanediol; Biotin; butanesulfonate; calcium(2+); Cob(I)alamin; Cob(II)alamin; Cadmium; cellobiose; L-cysteinylglycine; Choline; Citrate; Chloride; carbon dioxide; Co2+; cytosine; Cu2+; L-cysteine; Cytidine; 2-deoxyadenosine; Deoxycytidine; laurate; Deoxyguanosine; 2,3-dihydroxicinnamic acid; 3-(2,3-Dihydroxyphenyl)propanoate; Diacetyl; Deoxyinosine; Dimethyl sulfide; Dimethyl sulfoxide; 2-deoxy-D-ribose; Deoxyuridine; etha; ethanesulfonate; ethanol; Fe2+; Fe3+; Ferrichrome; Formate; D-Fructose; L-Fucose 1-phosphate; L-fucose; Fumarate; D-Glucose 6-phosphate; D-Galactose; D-Galactarate; D-Galactonate; galactitol; D-Galacturonate; glycolaldehyde; D-glucose; D-gluconate; D-glucarate(2-); D-glucuronate; L-glutamine; L-glutamate(1-); Glycine; Glycyl-L-asparagine; Glycyl-L-aspartate; glycine betaine; Glycerol; Glycerol 3-phosphate; Gly-Cys; Glycyl-L-glutamine; Glycyl-L-glutamate; Glycylleucine; Glycyl-L-methionine; Glycylphenylalanine; Glycylproline; Glycyl-L-tyrosine; Guanosine; proton; Hydrogen; Water; Hydrogen sulfide; Hexadecanoate (n-C16:0); hexanesulfonate; Hg2+; L-histidine; L-isoleucine; Inosine; Isethionic acid; potassium; Kestose (2 fru, 1 glc inulin-type fructo-oligosaccharide); Kestopentaose (4 fru, 1 glc inulin-type fructo-oligosaccharide); Kestotetraose (3 fru, 1 glc inulin-type fructo-oligosaccharide); (R)-lactate; (S)-lactate; Lactose; L-leucine; L-lysinium(1+); (S)-malate(2-); Maltose; Maltohexaose; maltotriose; D-Mannose; D-Mannose 6-phosphate; mannotriose (beta-1,4); Melibiose; D-Methionine; L-methionine; L-methionyl-L-alanine; L-methionine-R-sulfoxide; L-Methionine Sulfoxide; magnesium; Mn2+; D-Mannitol; 3-(n-Morpholino)Propanesulfonic Acid; methanesulfonate; Sodium; Nicotinate; Ammonium; nickel; NMN; Nitrite.
Boundary reactions, extracellular space, both ways: Nitrate; O2; octadecanoate (n-C18:0); Ornithine; oxalate(2-); Lead; L-phenylalanine; hydrogenphosphate; (R)-Pantothenate; Diphosphate; Phenylpropanoate; L-proline; Putrescine; Raffinose; D-ribose; Riboflavin; L-Rhamnose; Salicin; D-glucitol; D-serine; L-serine; sulfate; Spermidine; Stachyose; Succinate; Sucrose; sulfoacetate; Taurine; Thiamin; L-threonine; Thymidine; trimethylamine; Trimethylamine N-oxide; Trehalose; L-tryptophan; thiosulfate(2-); tetradecanoate (n-C14:0); tyraminium; L-tyrosine; uracil; Urea; Uridine; L-valine; Xanthine; aldehydo-D-xylose; Zinc.

Genes: 272620.3.peg.4004, 272620.3.peg.4761, 272620.3.peg.1114, 272620.3.peg.1293, 272620.3.peg.201, 272620.3.peg.2645, 272620.3.peg.2764, 272620.3.peg.3441, 272620.3.peg.3449, 272620.3.peg.3480, 272620.3.peg.4143, 272620.3.peg.4145, 272620.3.peg.4146, 272620.3.peg.4272, 272620.3.peg.4345, 272620.3.peg.4464, 272620.3.peg.457, 272620.3.peg.693, 272620.3.peg.4990, 272620.3.peg.5094, 272620.3.peg.4155, 272620.3.peg.1104, 272620.3.peg.18, 272620.3.peg.186, 272620.3.peg.1987, 272620.3.peg.20, 272620.3.peg.205, 272620.3.peg.212, 272620.3.peg.2191, 272620.3.peg.2192, 272620.3.peg.2193, 272620.3.peg.2194, 272620.3.peg.2196, 272620.3.peg.2396, 272620.3.peg.2403, 272620.3.peg.2564, 272620.3.peg.2760, 272620.3.peg.2851, 272620.3.peg.2934, 272620.3.peg.2937, 272620.3.peg.3029, 272620.3.peg.3324, 272620.3.peg.3618, 272620.3.peg.3639, 272620.3.peg.3640, 272620.3.peg.3673, 272620.3.peg.3674, 272620.3.peg.3727, 272620.3.peg.3733, 272620.3.peg.3735, 272620.3.peg.3736, 272620.3.peg.3737, 272620.3.peg.3738, 272620.3.peg.3740, 272620.3.peg.3741, 272620.3.peg.3742, 272620.3.peg.3743, 272620.3.peg.3744, 272620.3.peg.3745, 272620.3.peg.3746, 272620.3.peg.3747, 272620.3.peg.3748, 272620.3.peg.3749, 272620.3.peg.3750, 272620.3.peg.3751, 272620.3.peg.3752, 272620.3.peg.3753, 272620.3.peg.3754, 272620.3.peg.3755, 272620.3.peg.3757, 272620.3.peg.3758, 272620.3.peg.3759, 272620.3.peg.3761, 272620.3.peg.3762, 272620.3.peg.3768, 272620.3.peg.3769, 272620.3.peg.3797, 272620.3.peg.3963, 272620.3.peg.3964, 272620.3.peg.4017, 272620.3.peg.4018, 272620.3.peg.4147, 272620.3.peg.4273, 272620.3.peg.4385, 272620.3.peg.4386, 272620.3.peg.4387, 272620.3.peg.439, 272620.3.peg.440, 272620.3.peg.4609, 272620.3.peg.4611, 272620.3.peg.4613, 272620.3.peg.4678, 272620.3.peg.4763, 272620.3.peg.487, 272620.3.peg.506, 272620.3.peg.5229, 272620.3.peg.695, 272620.3.peg.942, 272620.3.peg.979, 272620.3.peg.1159, 272620.3.peg.2900, 272620.3.peg.2935, 272620.3.peg.3466, 272620.3.peg.3481, 272620.3.peg.3622, 272620.3.peg.3734, 272620.3.peg.3990, 272620.3.peg.4148, 272620.3.peg.4388, 272620.3.peg.4389